Vitamin B12 metabolism in Streptococcus agalactiae GB00300
Subsystem of AGORA2 Streptococcus agalactiae GB00300, a genome-scale metabolic model of Streptococcus agalactiae GB00300, version 2.01. It holds 10 reactions.

1. Cobinamide adenyltransferase, EC 2.5.1.17
   ATP + Cobinamide + H+ <-> Adenosyl cobinamide + triphosphate(5-)  (cytosol)

2. Adenosyl cobinamide kinase, EC 2.7.1.156
   Adenosyl cobinamide + ATP -> Adenosyl cobinamide phosphate + ADP + H+  (cytosol)

3. Adenosyl cobinamide phosphate guanyltransferase, EC 2.7.1.156
   Adenosyl cobinamide phosphate + GTP + H+ -> Adenosine-GDP-cobinamide + Diphosphate  (cytosol)

4. Adenosylcobalamin 5-phosphate synthase, EC 3.1.3.73
   Adenosine-GDP-cobinamide + N1-(alpha-D-ribosyl)-5,6-dimethylbenzimidazole -> Adenosylcobalamin + GMP + H+  (cytosol)

5. Oxygen Independent coproporphyrinogen-III oxidase, EC 1.3.99.22
   2 S-Adenosyl-L-methionine + Coproporphyrinogen III -> 2 CO2 + 2 5-Deoxyadenosine + 2 L-methionine + Protoporphyrinogen IX  (cytosol)

6. protoporphyrinogen oxidase (anaerobic), EC 1.3.3.4
   3 Fumarate + Protoporphyrinogen IX -> Protoporphyrin + 3 Succinate  (cytosol)

7. alpha-ribazole 5-phosphate phosphatase, EC 3.1.3.-
   N1-(5-Phospho-alpha-D-ribosyl)-5,6-dimethylbenzimidazole + H2O -> phosphate + N1-(alpha-D-ribosyl)-5,6-dimethylbenzimidazole  (cytosol)

8. uroporphyrinogen methyltransferase, EC 2.1.1.107
   2 S-Adenosyl-L-methionine + Uroporphyrinogen III -> 2 S-Adenosyl-L-homocysteine + dihydrosirohydrochlorin + H+  (cytosol)

9. sirohydrochlorin dehydrogenase (NAD), EC 1.3.1.76, 2.1.1.107
   dihydrosirohydrochlorin + NAD+ -> H+ + NADH + sirohydrochlorin  (cytosol)

10. sirohydrochlorin ferrochelatase, EC 2.1.1.107, 1.3.1.76, 4.99.1.4
   Fe2+ + sirohydrochlorin -> 3 H+ + Siroheme  (cytosol)